Cardiolipin Biosynthesis CL(16:0/17:0/22:0/i-22:0) (SMP0301889)

Organism: Mus musculus
Category: Metabolite Pathway / Metabolic

Description
Cardiolipin (CL) is an important component of the inner mitochondrial membrane where it constitutes about 20% of the total lipid composition. It is essential for the optimal function of numerous enzymes that are involved in mitochondrial energy metabolism (Wikipedia). Cardiolipin biosynthesis occurs mainly in the mitochondria, but there also exists an alternative synthesis route for CDP-diacylglycerol that takes place in the endoplasmic reticulum. This second route may supplement this pathway. All membrane-localized enzymes are coloured dark green in the image. First, dihydroxyacetone phosphate (or glycerone phosphate) from glycolysis is used by the cytosolic enzyme glycerol-3-phosphate dehydrogenase [NAD(+)] to synthesize sn-glycerol 3-phosphate. Second, the mitochondrial outer membrane enzyme glycerol-3-phosphate acyltransferase esterifies an acyl-group to the sn-1 position of sn-glycerol 3-phosphate to form 1-acyl-sn-glycerol 3-phosphate (lysophosphatidic acid or LPA). Third, the enzyme 1-acyl-sn-glycerol-3-phosphate acyltransferase converts LPA into phosphatidic acid (PA or 1,2-diacyl-sn-glycerol 3-phosphate) by esterifying an acyl-group to the sn-2 position of the glycerol backbone. PA is then transferred to the inner mitochondrial membrane to continue cardiolipin synthesis. Fourth, magnesium-dependent phosphatidate cytidylyltransferase catalyzes the conversion of PA into CDP-diacylglycerol. Fifth, CDP-diacylglycerol--glycerol-3-phosphate 3-phosphatidyltransferase synthesizes phosphatidylglycerophosphate (PGP). Sixth, phosphatidylglycerophosphatase and protein-tyrosine phosphatase dephosphorylates PGP to form phosphatidylglycerol (PG). Last, cardiolipin synthase catalyzes the synthesis of cardiolipin by transferring a phosphatidyl group from a second CDP-diacylglycerol to PG. It requires a divalent metal cation cofactor.

References
PMID 3027100, PMID 3755721, PMID 3015943, PMID 1721057, PMID 16682971, PMID 16141072